# Benzoate degradation - Salmonella enterica subsp. enterica serovar Typhimurium 14028S
KEGG pathway seo00362
Organism: Salmonella enterica subsp. enterica serovar Typhimurium 14028S (Prokaryotes > Bacteria > Enterobacteria > Salmonella)
The steps and any description are KEGG's general ones. This genome's genes are matched to them by orthology.
Class: Metabolism > Xenobiotics biodegradation and metabolism

## Reactions
3-Oxoadipyl-CoA => Succinyl-CoA + Acetyl-CoA. Succinyl-CoA + Acetyl-CoA <=> CoA + 3-Oxoadipyl-CoA (R00829, EC 2.3.1.16). Catalysed by acetyl-CoA acyltransferase: fadI (STM14_2938), fadA (STM14_4788).
3-Hydroxypimeloyl-CoA => 3-Oxopimeloyl-CoA. 3-Hydroxypimeloyl-CoA + NAD+ <=> 3-Oxopimeloyl-CoA + NADH + H+ (R05305, EC 1.1.1.35). Catalysed by 3-hydroxyacyl-CoA dehydrogenase / enoyl-CoA hydratase / 3-hydroxybutyryl-CoA epimerase: fadJ (STM14_2937); 3-hydroxyacyl-CoA dehydrogenase / enoyl-CoA hydratase / 3-hydroxybutyryl-CoA epimerase / enoyl-CoA isomerase: fadB (STM14_4789).
3-Oxopimeloyl-CoA => Glutaryl-CoA. 3-Oxopimeloyl-CoA + CoA <=> Glutaryl-CoA + Acetyl-CoA (R05586, EC 2.3.1.16). Catalysed by acetyl-CoA acyltransferase: fadI, fadA.
Crotonoyl-CoA => (S)-3-Hydroxybutanoyl-CoA. (S)-3-Hydroxybutanoyl-CoA <=> Crotonoyl-CoA + H2O (R03026, EC 4.2.1.17). Catalysed by 3-hydroxyacyl-CoA dehydrogenase / enoyl-CoA hydratase / 3-hydroxybutyryl-CoA epimerase: fadJ; 3-hydroxyacyl-CoA dehydrogenase / enoyl-CoA hydratase / 3-hydroxybutyryl-CoA epimerase / enoyl-CoA isomerase: fadB.
Acetoacetyl-CoA => Acetyl-CoA. 2 Acetyl-CoA <=> CoA + Acetoacetyl-CoA (R00238, EC 2.3.1.16, 2.3.1.9). Catalysed by acetyl-CoA C-acetyltransferase: yqeF (STM14_3646); acetyl-CoA acyltransferase: fadI, fadA.
Glutaconyl-1-CoA => Crotonoyl-CoA. Glutaconyl-1-CoA <=> Crotonoyl-CoA + CO2 (R03028, EC 1.3.8.6, 7.2.4.5). Catalysed by carboxybiotin decarboxylase: STM14_0064, dcoB (STM14_0892), oadB (STM14_4043).
3-Hydroxybenzoate => 2,5-Dihydroxybenzoate. 3-Hydroxybenzoate + Oxygen + NADH + H+ <=> 2,5-Dihydroxybenzoate + NAD+ + H2O (R02589, EC 1.14.13.24). Catalysed by 3-hydroxybenzoate 6-monooxygenase: STM14_2682.
